SRR9222308.asm1 (Gibbons-Lab/2021_microbiome_course_data): Fatty Acid Metabolism
Organism: an organism or community that the file does not name
12 reactions and 3 genes.
The model file names no subsystems; reactions are grouped by the subsystem or pathway that their identifiers have in BiGG, VMH, KEGG or MetaCyc, so a group may be only a fragment of its pathway.

1. Stearoyl CoA desaturase  n C180CoA   n C181CoA (DESAT18), EC 1.14.19.1
   H+ + NADPH + O2 + Stearoyl-CoA (n-C18:0CoA) => 2 H2O + NADP+ + Octadecenoyl-CoA (n-C18:1CoA)  (cytosol)

2. Fatty acid  CoA ligase  tetradecenoate (FACOAL141), EC 6.2.1.3
   ATP + CoA + Tetradecenoate (n-C14:1) => AMP + Diphosphate + Tetradecenoyl-CoA (n-C14:1CoA)  (cytosol)
   Genes: k79_26_1

3. FAO11
   ATP + 8 CoA + 6 FAD + 7 H2O + Hexadecenoate (n-C16:1) + 7 NAD+ => 8 Acetyl-CoA + AMP + 6 FADH2 + 7 H+ + 7 NADH + Diphosphate  (cytosol)

4. Fatty acid synthase  n C80   lumped reaction (FAS80_L), EC 2.3.1.85
   Acetyl-CoA + 8 H+ + 3 Malonyl CoA + 6 NADPH => 3 CO2 + 4 CoA + 2 H2O + 6 NADP+ + Octanoate (n-C8:0)  (cytosol)
   Genes: k79_117_44

5. Fatty acid synthase  n C100 (FAS100), EC 2.3.1.85
   3 H+ + Malonyl CoA + 2 NADPH + Octanoate (n-C8:0) => CO2 + CoA + Decanoate (n-C10:0) + H2O + 2 NADP+  (cytosol)
   Genes: k79_117_44

6. Fatty acid synthase  n C120 (FAS120), EC 2.3.1.85
   Decanoate (n-C10:0) + 3 H+ + Malonyl CoA + 2 NADPH => CO2 + CoA + Dodecanoate (n-C12:0) + H2O + 2 NADP+  (cytosol)
   Genes: k79_117_44

7. Fatty acid synthase  n C140 (FAS140), EC 2.3.1.85
   Dodecanoate (n-C12:0) + 3 H+ + Malonyl CoA + 2 NADPH => CO2 + CoA + H2O + 2 NADP+ + Tetradecanoate (n-C14:0)  (cytosol)
   Genes: k79_101_223 or k79_117_44

8. Fatty acid synthase  n C160 (FAS160), EC 2.3.1.85
   3 H+ + Malonyl CoA + 2 NADPH + Tetradecanoate (n-C14:0) => CO2 + CoA + H2O + Hexadecanoate (n-C16:0) + 2 NADP+  (cytosol)
   Genes: k79_117_44

9. Fatty acid synthase  n C180 (FAS180), EC 2.3.1.85
   3 H+ + Hexadecanoate (n-C16:0) + Malonyl CoA + 2 NADPH => CO2 + CoA + H2O + 2 NADP+ + Octadecanoate (n-C18:0)  (cytosol)
   Genes: k79_117_44

10. Fatty acid synthase  n C181 (FAS181)
   4 H+ + Hexadecanoate (n-C16:0) + Malonyl CoA + 3 NADPH + O2 => CO2 + CoA + 3 H2O + 3 NADP+ + Octadecenoate (n-C18:1)  (cytosol)
   Genes: k79_117_44

11. Fatty acid synthase  n C161 (FAS161)
   4 H+ + Malonyl CoA + 3 NADPH + O2 + Tetradecanoate (n-C14:0) => CO2 + CoA + 3 H2O + Hexadecenoate (n-C16:1) + 3 NADP+  (cytosol)
   Genes: k79_117_44

12. Long-Chain-Fatty-Acid Coenzyme A Ligase (HMR_0188)
   ATP + CoA + Dodecanoate (n-C12:0) => AMP + Dodecanoyl-CoA (n-C12:0CoA) + Diphosphate  (cytosol)
   Genes: k79_26_1